One subsystem of AGORA2 Escherichia coli KTE156, a genome-scale metabolic model of Escherichia coli KTE156, version 2.01: 11 reactions and 24 genes.

- L-cysteinylglycine + H2O -> L-cysteine + Glycine in the cytosol. Alanyl Aminopeptidase (Cys-Gly) (EC 3.4.11.1, 3.4.11.2, 3.4.11.23, 3.4.13.-, 3.4.13.18), encoded by (A31A_RS18345 or WP_001018194.1) or A31A_RS19825 or A31A_RS07795 or A31A_RS14845 or A31A_RS17975 or A31A_RS15495 or (WP_000133592.1 or A31A_RS07155) or (A31A_RS19450 or A31A_RS15495).
- ATP + L-cysteine + L-glutamate -> ADP + gamma-L-Glutamyl-L-cysteine + H+ + phosphate in the cytosol. Gamma-Glutamylcysteine Synthetase (EC 6.3.2.2), encoded by WP_001130654.1 or A31A_RS06435 or WP_000611804.1.
- ATP + gamma-L-Glutamyl-L-cysteine + Glycine -> ADP + Reduced glutathione + H+ + phosphate in the cytosol. Glutathione Synthetase (EC 6.3.2.3), encoded by A31A_RS05135 or WP_000593273.1.
- 15(S)-HPETE(1-) + 2 Reduced glutathione <-> Oxidized glutathione + H2O + (15S)-15-Hydroxy-5,8,11-cis-13-trans-eicosatetraenoate in the cytosol. Glutathione: 15-HPETE oxidoreductase, encoded by A31A_RS11305 or WP_001154168.1.
- 2 Reduced glutathione + NADP+ <-> Oxidized glutathione + H+ + NADPH in the cytosol. glutathione disulfide reductase (EC 1.8.1.7), encoded by A31A_RS02405 or WP_000160808.1.
- 2 Reduced glutathione + Hydrogen peroxide -> Oxidized glutathione + 2 H2O in the cytosol. Glutathione Peroxidase (EC 1.11.1.9), encoded by (A31A_RS11305 or WP_001154168.1) or (WP_001154168.1 or A31A_RS11305).
- 5-oxoprolinate + ATP + 2 H2O -> ADP + L-glutamate + H+ + phosphate in the cytosol. 5-Oxoproline Amidohydrolase (ATP-Hydrolysing) (Ir) (EC 3.5.2.9), encoded by WP_000105566.1 or A31A_RS05175.
- L-3-Cyanoalanine + L-glutamate + H+ <-> gamma-Glutamyl-beta-cyanoalanine + H2O in the cytosol. (5-Glutamyl)-peptide:amino-acid 5-glutamyltransferase (EC 2.3.2.2), encoded by A31A_RS02675 or WP_000595082.1.
- L-3-Cyanoalanine + L-glutamate + 2 H+ -> gamma-Glutamyl-3-aminopropiononitrile + CO2 + H2O in the cytosol. (5-Glutamyl)-peptide:amino-acid 5-glutamyltransferase (EC 2.3.2.2), encoded by WP_000595082.1 or A31A_RS02675.
- L-cysteinylglycine + L-glutamate -> Reduced glutathione + H2O in the cytosol. Gamma-glutamyltransferase (EC 2.3.2.2), encoded by WP_000595082.1 or A31A_RS02675.
- N1,N8-Bis(glutathionyl)spermidine + Hydroperoxide <-> H2O + ROH + Trypanothione disulfide in the cytosol. trypanothione:hydroperoxide oxidoreductase, encoded by WP_001068682.1.

Subsystem: Glutathione metabolism